A KEGG organism pathway
Organism: Brochothrix campestris (Prokaryotes > Bacteria > Bacilli > Brochothrix)
Genes are placed on KEGG's reference pathway by orthology. The organism may not use every step.
Only part of this genome's gene assignments is listed here.

## Reactions
  (2S,4S)-4-Hydroxy-2,3,4,5-tetrahydrodipicolinate => 2,3,4,5-Tetrahydrodipicolinate. 2,3,4,5-Tetrahydrodipicolinate + NAD+ + H2O <=> (2S,4S)-4-Hydroxy-2,3,4,5-tetrahydrodipicolinate + NADH + H+ (R04198, EC 1.17.1.8). Catalysed by 4-hydroxy-tetrahydrodipicolinate reductase: dapB (ACJYYY_07690).
  (2S,4S)-4-Hydroxy-2,3,4,5-tetrahydrodipicolinate => 2,3,4,5-Tetrahydrodipicolinate. 2,3,4,5-Tetrahydrodipicolinate + NADP+ + H2O <=> (2S,4S)-4-Hydroxy-2,3,4,5-tetrahydrodipicolinate + NADPH + H+ (R04199, EC 1.17.1.8). Catalysed by 4-hydroxy-tetrahydrodipicolinate reductase: dapB.
  Glycerone phosphate <=> D-Glyceraldehyde 3-phosphate. D-Glyceraldehyde 3-phosphate <=> Glycerone phosphate (R01015, EC 5.3.1.1). Catalysed by triosephosphate isomerase (TIM): tpiA (ACJYYY_01295).
  D-Glyceraldehyde 3-phosphate <=> 3-Phospho-D-glyceroyl phosphate. D-Glyceraldehyde 3-phosphate + Orthophosphate + NAD+ <=> 3-Phospho-D-glyceroyl phosphate + NADH + H+ (R01061, EC 1.2.1.12). Catalysed by glyceraldehyde 3-phosphate dehydrogenase (phosphorylating): gap (ACJYYY_01285).
  3-Phospho-D-glycerate <=> 2-Phospho-D-glycerate. 2-Phospho-D-glycerate <=> 3-Phospho-D-glycerate (R01518, EC 5.4.2.11). Catalysed by 2,3-bisphosphoglycerate-dependent phosphoglycerate mutase: gpmA (ACJYYY_03270).
  L-Threonine => 2-Oxobutanoate. L-Threonine <=> 2-Oxobutanoate + Ammonia (R00996, EC 4.3.1.19). Catalysed by threonine dehydratase: ilvA (ACJYYY_03990).
  L-Methionine => S-Adenosyl-L-methionine. Orthophosphate + Diphosphate + S-Adenosyl-L-methionine <=> ATP + L-Methionine + H2O (R00177, EC 2.5.1.6). Catalysed by S-adenosylmethionine synthetase: metK (ACJYYY_05370).
  L-Serine => Pyruvate. L-Serine <=> Pyruvate + Ammonia (R00220, EC 4.3.1.19). Catalysed by threonine dehydratase: ilvA.

This pathway is Biosynthesis of amino acids - Brochothrix campestris.
KEGG pathway bcam01230
Class: Pathway map

This map presents a modular architecture of the biosynthesis pathways of twenty amino acids, which may be viewed as consisting of the core part and its extensions. The core part is the KEGG module for conversion of three-carbon compounds from glyceraldehyde-3P to pyruvate, together with the pathways around serine and glycine. This KEGG module is the most conserved one in the KEGG MODULE database and is found in almost all the completely sequenced genomes. The extensions are the pathways containing the reaction modules RM001, RM033, RM032, and RM002 for biosynthesis of branched-chain amino acids (left) and basic amino acids (bottom), and the pathways for biosynthesis of histidine and aromatic amino acids (top right). It is interesting to note that the so-called essential amino acids that cannot be synthesized in human and other organisms generally appear in these extensions. Furthermore, the bottom extension of basic amino acids appears to be most divergent containing multiple pathways for lysine biosynthesis and multiple gene sets for arginine biosynthesis.
